Synthesis and degradation of ketone bodies in an organism or community that the file does not name
Subsystem of Pseudomonas_E_qingdaonensis_S5_bc5_testmultiplegenomes (TheMEMOLab/SalmonMicrobialGenomeAtlas_SMGA), a genome-scale metabolic model of an organism or community that the file does not name. It holds 3 reactions and 4 genes.
The model file names no subsystems; reactions are grouped by the subsystem or pathway that their identifiers have in BiGG, VMH, KEGG or MetaCyc, so a group may be only a fragment of its pathway.

reaction | equation | compartment | EC | gene rule | PMID
S 3 hydroxy 3 methylglutaryl CoA acetoacetate lyase acetyl CoA forming | Hydroxymethylglutaryl CoA <-> Acetyl-CoA + Acetoacetate | cytosol | 4.1.3.4 | Pseudomonas_E_qingdaonensis_S5_bc5__testmultiplegenomes.RAST.CDS.2862 | -
succinyl CoA acetoacetate CoA transferase | Succinyl-CoA + Acetoacetate <-> Acetoacetyl-CoA + Succinate | cytosol | 2.8.3.5 | Pseudomonas_E_qingdaonensis_S5_bc5__testmultiplegenomes.RAST.CDS.2488 or Pseudomonas_E_qingdaonensis_S5_bc5__testmultiplegenomes.RAST.CDS.2489 | -
3 Hydroxybutanoate NAD plus oxidoreductase | NAD+ + (R)-3-Hydroxybutanoate <-> H+ + NADH + Acetoacetate | cytosol | 1.1.1.30 | Pseudomonas_E_qingdaonensis_S5_bc5__testmultiplegenomes.RAST.CDS.2114 | -

Genes: Pseudomonas_E_qingdaonensis_S5_bc5__testmultiplegenomes.RAST.CDS.2488, Pseudomonas_E_qingdaonensis_S5_bc5__testmultiplegenomes.RAST.CDS.2489, Pseudomonas_E_qingdaonensis_S5_bc5__testmultiplegenomes.RAST.CDS.2862, Pseudomonas_E_qingdaonensis_S5_bc5__testmultiplegenomes.RAST.CDS.2114